AGORA2 Ureaplasma urealyticum serovar 8 str ATCC 27618: Exchange/demand reaction
Organism: Ureaplasma urealyticum serovar 8 str ATCC 27618
107 reactions and 111 genes.

reaction | equation | compartment | EC | gene rule | PMID
DM_atp_c_: Demand for ATP, Cytosolic | ATP + H2O => ADP + H+ + phosphate | cytosol | - | - | -
dreplication: DNA replication | => DNA replication | cytosol | - | (g.2647.peg.542 or g.2647.peg.569) and g.2647.peg.261 and unknown gene and g.2647.peg.633 and (g.2647.peg.612 or g.2647.peg.161 or g.2647.peg.623 or g.2647.peg.234) and g.2647.peg.460 and (g.2647.peg.459 or g.2647.peg.217 or g.2647.peg.113 or g.2647.peg.321) and g.2647.peg.22 and unknown gene and g.2647.peg.122 and g.2647.peg.472 and g.2647.peg.657 and (g.2647.peg.257 or g.2647.peg.177 or g.2647.peg.308) and g.2647.peg.394 and g.2647.peg.273 and g.2647.peg.513 and g.2647.peg.654 and unknown gene and g.2647.peg.49 and g.2647.peg.628 and unknown gene and g.2647.peg.501 and g.2647.peg.659 | -
pbiosynthesis: Protein biosynthesis | => Protein biosynthesis | cytosol | - | g.2647.peg.671 and g.2647.peg.430 and g.2647.peg.568 and g.2647.peg.260 and g.2647.peg.45 and g.2647.peg.365 and g.2647.peg.634 and unknown gene and g.2647.peg.158 and g.2647.peg.663 and g.2647.peg.220 and g.2647.peg.387 and g.2647.peg.263 and g.2647.peg.566 and g.2647.peg.509 and unknown gene and g.2647.peg.55 and g.2647.peg.441 and g.2647.peg.102 and g.2647.peg.482 and g.2647.peg.235 and g.2647.peg.489 and g.2647.peg.302 and (g.2647.peg.270 or g.2647.peg.467) and g.2647.peg.516 and g.2647.peg.649 and g.2647.peg.378 and g.2647.peg.507 and g.2647.peg.339 and g.2647.peg.179 and g.2647.peg.13 and g.2647.peg.189 and g.2647.peg.171 and g.2647.peg.497 and g.2647.peg.644 and g.2647.peg.420 and g.2647.peg.454 and g.2647.peg.269 and g.2647.peg.69 and g.2647.peg.106 and g.2647.peg.609 and g.2647.peg.76 and g.2647.peg.557 and g.2647.peg.492 and unknown gene and g.2647.peg.91 and g.2647.peg.230 and g.2647.peg.668 and g.2647.peg.549 and g.2647.peg.37 and g.2647.peg.540 and g.2647.peg.216 and g.2647.peg.403 and g.2647.peg.326 and g.2647.peg.621 and g.2647.peg.651 and g.2647.peg.546 and g.2647.peg.304 and g.2647.peg.85 and g.2647.peg.683 and g.2647.peg.503 and unknown gene and g.2647.peg.530 and g.2647.peg.611 and g.2647.peg.535 and g.2647.peg.422 and g.2647.peg.418 and g.2647.peg.622 and g.2647.peg.605 and g.2647.peg.615 and g.2647.peg.389 and g.2647.peg.231 and g.2647.peg.436 and g.2647.peg.77 and g.2647.peg.490 and g.2647.peg.89 and g.2647.peg.607 | -
rtranscription: RNA transcription | => RNA transcription | cytosol | - | unknown genes and g.2647.peg.452 and g.2647.peg.465 and g.2647.peg.493 and g.2647.peg.539 and unknown gene and g.2647.peg.92 and g.2647.peg.428 and g.2647.peg.567 and g.2647.peg.446 and unknown gene and g.2647.peg.522 | -
Boundary reactions, cytosol, leaves the system: 5-Methylthio-D-ribose; L-homocysteine.
Boundary reactions, cytosol, both ways: 4,5-dihydroxy-2,3-pentanedione; Produced biomass.
Boundary reactions, extracellular space, both ways: 2-Demethylmenaquinone 8; 4-Aminobenzoate; Acetate; N-acetyl-D-glucosamine; L-alanine; L-alanyl-L-aspartate; L-alanyl-L-glutamine; L-alanyl-L-glutamate; L-alanylglycine; L-alanyl-L-histidine; L-alanyl-L-leucine; L-alanyl-L-threonine; AMP; Arbutin; L-arginine; L-aspartate; calcium(2+); Cadmium; L-cysteinylglycine; Citrate; Chloride; CMP; Carbon dioxide; Coenzyme A; Co2+; Cu2+; Cytidine; dATP; Gemcitabine; 2,2-Difluorodeoxyuridine; Fe2+; Fe3+; Ferrichrome; Folate; D-Fructose; galactitol; D-Glucosamine; D-glucose; L-glutamine; Glycyl-L-asparagine; Glycyl-L-aspartate; Glycerol; Gly-Cys; Glycyl-L-glutamine; Glycyl-L-glutamate; Glycylleucine; Glycyl-L-methionine; Glycylphenylalanine; Glycylproline; Glycyl-L-tyrosine; Guanosine; Oxidized glutathione; GTP; Guanine; proton; Water; Hg2+; L-histidine; L-isoleucine; potassium; L-leucine; L-lysine; Maltose; D-Mannose; L-methionine; L-methionyl-L-alanine; magnesium; Mn2+; D-Mannitol; Nicotinate; Ammonium; O2; octadecanoate (n-C18:0); Lead; L-phenylalanine; Protoheme; hydrogenphosphate; (R)-Pantothenate; L-proline; Putrescine; Ubiquinone-8; Riboflavin; Salicin; D-glucitol; L-serine; Siroheme; sulfate; Spermidine; Succinate; Sucrose; Thiamin; L-threonine; Thymidine; Trehalose; L-tryptophan; L-tyrosine; Urea; L-valine; Zinc.

Genes: g.2647.peg.542, g.2647.peg.569, g.2647.peg.261, g.2647.peg.633, g.2647.peg.612, g.2647.peg.161, g.2647.peg.623, g.2647.peg.234, g.2647.peg.460, g.2647.peg.459, g.2647.peg.217, g.2647.peg.113, g.2647.peg.321, g.2647.peg.22, g.2647.peg.122, g.2647.peg.472, g.2647.peg.657, g.2647.peg.257, g.2647.peg.177, g.2647.peg.308, g.2647.peg.394, g.2647.peg.273, g.2647.peg.513, g.2647.peg.654, g.2647.peg.49, g.2647.peg.628, g.2647.peg.501, g.2647.peg.659, g.2647.peg.671, g.2647.peg.430, g.2647.peg.568, g.2647.peg.260, g.2647.peg.45, g.2647.peg.365, g.2647.peg.634, g.2647.peg.158, g.2647.peg.663, g.2647.peg.220, g.2647.peg.387, g.2647.peg.263, g.2647.peg.566, g.2647.peg.509, g.2647.peg.55, g.2647.peg.441, g.2647.peg.102, g.2647.peg.482, g.2647.peg.235, g.2647.peg.489, g.2647.peg.302, g.2647.peg.270, g.2647.peg.467, g.2647.peg.516, g.2647.peg.649, g.2647.peg.378, g.2647.peg.507, g.2647.peg.339, g.2647.peg.179, g.2647.peg.13, g.2647.peg.189, g.2647.peg.171, g.2647.peg.497, g.2647.peg.644, g.2647.peg.420, g.2647.peg.454, g.2647.peg.269, g.2647.peg.69, g.2647.peg.106, g.2647.peg.609, g.2647.peg.76, g.2647.peg.557, g.2647.peg.492, g.2647.peg.91, g.2647.peg.230, g.2647.peg.668, g.2647.peg.549, g.2647.peg.37, g.2647.peg.540, g.2647.peg.216, g.2647.peg.403, g.2647.peg.326, g.2647.peg.621, g.2647.peg.651, g.2647.peg.546, g.2647.peg.304, g.2647.peg.85, g.2647.peg.683, g.2647.peg.503, g.2647.peg.530, g.2647.peg.611, g.2647.peg.535, g.2647.peg.422, g.2647.peg.418, g.2647.peg.622, g.2647.peg.605, g.2647.peg.615, g.2647.peg.389, g.2647.peg.231, g.2647.peg.436, g.2647.peg.77, g.2647.peg.490, g.2647.peg.89, g.2647.peg.607, g.2647.peg.452, g.2647.peg.465, g.2647.peg.493, g.2647.peg.539, g.2647.peg.92, g.2647.peg.428, g.2647.peg.567, g.2647.peg.446, g.2647.peg.522